ecoli_WT_Glc (lasillje/MSC-Thermo): genome-scale metabolic model of an organism or community that the file does not name
File ecoli_WT_Glc.sbml in the GitHub repository lasillje/MSC-Thermo.

The model has 609 reactions, 441 metabolites and 0 genes. Metabolites by compartment: cytosol 398, extracellular space 43.
The model file names no subsystems; reactions are grouped by the subsystem or pathway that their identifiers have in BiGG, VMH, KEGG or MetaCyc, so a group may be only a fragment of its pathway.

Subsystems (reactions, genes):
- Nucleotide Salvage Pathway: 79, 0
- Alternate Carbon Metabolism: 53, 0
- Cofactor and Prosthetic Group Biosynthesis: 51, 0
- Transport: 44, 0
- Arginine and proline metabolism: 40, 0
- Reactions with no subsystem: 38, 0
- Cell Envelope Biosynthesis: 29, 0
- Purine and Pyrimidine Biosynthesis: 23, 0
- Oxidative Phosphorylation: 21, 0
- Transport, extracellular: 21, 0
- Tyrosine, Tryptophan, and Phenylalanine Metabolism: 19, 0
- Lipopolysaccharide Biosynthesis / Recycling: 18, 0
- Glycolysis / Gluconeogenesis: 18, 0
- Valine, leucine, and isoleucine metabolism: 12, 0
- Membrane Lipid Metabolism: 12, 0
- Threonine and Lysine Metabolism: 12, 0
- Exchange and demand reactions: 11, 0
- Citric Acid Cycle: 10, 0
- Pentose phosphate pathway: 10, 0
- Histidine metabolism: 8, 0
- Cysteine Metabolism: 7, 0
- Alanine and Aspartate Metabolism: 7, 0
- Folate Metabolism: 7, 0
- Anaplerotic Reactions: 6, 0
- Pyruvate metabolism: 5, 0
- Methionine Metabolism: 5, 0
- Glutamate metabolism: 5, 0
- Glyoxylate Metabolism: 4, 0
- ATP-driven transport: 4, 0
- Glycine, serine, alanine, and threonine metabolism: 3, 0
- Methylglyoxal Metabolism: 3, 0
- Glycine and Serine Metabolism: 3, 0
- Fatty Acid Metabolism: 2, 0
- Glycerophospholipid metabolism: 2, 0
- Glycine, serine and threonine metabolism: 1, 0
- Alternate Carbon and Nitrogen source, Amines and Polyamines Metabolism: 1, 0
- ROS Detoxification: 1, 0
- Galactose metabolism: 1, 0
- Propanoate metabolism: 1, 0
- Peptidoglycan Metabolism: 1, 0
- Purine synthesis: 1, 0
- Starch and sucrose metabolism: 1, 0
- Amino acids and related molecules: 1, 0
- Glyoxylate and dicarboxylate metabolism: 1, 0
- ARG transport: 1, 0
- Putative Transporters: 1, 0
- Energy Metabolism: 1, 0
- Oxidoreduction of electron transfer metabolites: 1, 0
- ORN transport: 1, 0
- SUCC transport: 1, 0
- FUM transport: 1, 0

Biomass reaction biomass: 0.05 5-Methyltetrahydrofolate + 5e-05 Acetyl-CoA + 0.488 ala-L + 0.001 AMP C10H12N5O7P + 0.281 arg-L + 0.229 asn-L + 0.229 asp-L + 54.1352 ATP C10H12N5O13P3 + 0.000129 clpnEC + 6e-06 Coenzyme A + 0.126 CTP C9H12N3O14P3 + 0.087 cys-L + 0.0247 DATP C10H12N5O12P3 + 0.0254 DCTP C9H12N3O13P3 + 0.0254 DGTP C10H12N5O13P3 + 0.0247 DTTP C10H13N2O14P3 + 1e-05 Flavin adenine dinucleotide oxidized + 0.25 gln-L + 0.25 glu-L + 0.582 Glycine + 0.154 Glycogen C6H10O5 + 0.203 GTP C10H12N5O14P3 + 53.95 H2O + 0.09 his-L + 0.276 ile-L + 0.428 leu-L + 0.0084 lpsEC + 0.326 lys-L + 0.146 met-L + 0.00215 Nicotinamide adenine dinucleotide + 5e-05 Nicotinamide adenine dinucleotide - reduced + 0.00013 Nicotinamide adenine dinucleotide phosphate + 0.0004 Nicotinamide adenine dinucleotide phosphate - reduced + 0.001935 peEC + 0.0276 peptidoEC + 0.000464 pgEC + 0.176 phe-L + 0.21 pro-L + 5.2e-05 psEC + 0.035 Putrescine + 0.205 ser-L + 0.007 Spermidine + 3e-06 Succinyl-CoA + 0.241 thr-L + 0.054 trp-L + 0.131 tyr-L + 0.003 UDPglucose + 0.136 UTP C9H11N2O15P3 + 0.402 val-L => 53.95 ADP C10H12N5O10P2 + 53.952 Phosphate + 0.7302 Diphosphate + Biomass: total + 60.3217 H+